# Cardiolipin Biosynthesis CL(16:1(9Z)/20:5(5Z,8Z,11Z,14Z,17Z)/18:1(9Z)/16:1(9Z)) (SMP0211208)

Organism: Homo sapiens
Category: Metabolite Pathway / Metabolic

## Summary
Cardiolipin (CL) is an important component of the inner mitochondrial membrane where it constitutes about 20% of the total lipid composition. It is essential for the optimal function of numerous enzymes that are involved in mitochondrial energy metabolism (Wikipedia). Cardiolipin biosynthesis occurs mainly in the mitochondria, but there also exists an alternative synthesis route for CDP-diacylglycerol that takes place in the endoplasmic reticulum. This second route may supplement this pathway. All membrane-localized enzymes are coloured dark green in the image. First, dihydroxyacetone phosphate (or glycerone phosphate) from glycolysis is used by the cytosolic enzyme glycerol-3-phosphate dehydrogenase [NAD(+)] to synthesize sn-glycerol 3-phosphate. Second, the mitochondrial outer membrane enzyme glycerol-3-phosphate acyltransferase esterifies an acyl-group to the sn-1 position of sn-glycerol 3-phosphate to form 1-acyl-sn-glycerol 3-phosphate (lysophosphatidic acid or LPA). Third, the enzyme 1-acyl-sn-glycerol-3-phosphate acyltransferase converts LPA into phosphatidic acid (PA or 1,2-diacyl-sn-glycerol 3-phosphate) by esterifying an acyl-group to the sn-2 position of the glycerol backbone. PA is then transferred to the inner mitochondrial membrane to continue cardiolipin synthesis. Fourth, magnesium-dependent phosphatidate cytidylyltransferase catalyzes the conversion of PA into CDP-diacylglycerol. Fifth, CDP-diacylglycerol--glycerol-3-phosphate 3-phosphatidyltransferase synthesizes phosphatidylglycerophosphate (PGP). Sixth, phosphatidylglycerophosphatase and protein-tyrosine phosphatase dephosphorylates PGP to form phosphatidylglycerol (PG). Last, cardiolipin synthase catalyzes the synthesis of cardiolipin by transferring a phosphatidyl group from a second CDP-diacylglycerol to PG. It requires a divalent metal cation cofactor.

## Reactions among these elements
1. Dihydroxyacetone phosphate + NADH => Glycerol 3-phosphate + NAD; catalyst: Glycerol-3-phosphate dehydrogenase [NAD(+)], cytoplasmic (GPD1)
2. CDP-DG(16:1(9Z)/20:5(5Z,8Z,11Z,14Z,17Z)) + Glycerol 3-phosphate => PGP(16:1(9Z)/20:5(5Z,8Z,11Z,14Z,17Z)) + Cytidine monophosphate; catalyst: CDP-diacylglycerol--glycerol-3-phosphate 3-phosphatidyltransferase, mitochondrial
3. LysoPA(16:1(9Z)/0:0) + Eicosapentaenoyl-CoA => Coenzyme A + PA(16:1(9Z)/20:5(5Z,8Z,11Z,14Z,17Z)); catalyst: 1-Acyl-sn-glycerol-3-phosphate acyltransferase epsilon

## Proteins
Glycerol-3-phosphate dehydrogenase [NAD(+)], cytoplasmic (GPD1, P21695); 1-Acyl-sn-glycerol-3-phosphate acyltransferase epsilon (AGPAT5, Q9NUQ2); Phosphatidate cytidylyltransferase 2 (CDS2, O95674); CDP-diacylglycerol--glycerol-3-phosphate 3-phosphatidyltransferase, mitochondrial (PGS1, Q32NB8); Phosphatidylglycerophosphatase and protein-tyrosine phosphatase 1 (PTPMT1, Q8WUK0); Cardiolipin synthase (CRLS1, Q9UJA2); Glycerol-3-phosphate acyltransferase

## Genes in the diagram
GPAM

## Metabolites
CDP-DG(16:1(9Z)/20:5(5Z,8Z,11Z,14Z,17Z)); CDP-DG(18:1(9Z)/16:1(9Z)); Coenzyme A; Cytidine monophosphate; Cytidine triphosphate; Dihydroxyacetone phosphate; Eicosapentaenoyl-CoA; Glycerol 3-phosphate; Hydrogen Ion; LysoPA(16:1(9Z)/0:0); NAD; NADH; PA(16:1(9Z)/20:5(5Z,8Z,11Z,14Z,17Z)); PG(16:0/16:0); PGP(16:1(9Z)/20:5(5Z,8Z,11Z,14Z,17Z)); Phosphate; Pyrophosphate; Water

## References
PMID 16678169, PMID 21173190, PMID 22409430, PMID 18238778, PMID 16460752, PMID 24549054, PMID 7772607, PMID 14702039, PMID 17974005